# Terpenoid backbone biosynthesis - Bifidobacterium animalis subsp. lactis CNCM I-2494
KEGG pathway bnm00900
Organism: Bifidobacterium animalis subsp. lactis CNCM I-2494 (Prokaryotes > Bacteria > Actinomycetota > Bifidobacterium)
The steps and any description are KEGG's general ones. This genome's genes are matched to them by orthology.
Only part of this genome's gene assignments is listed here.
Class: Metabolism > Metabolism of terpenoids and polyketides

[C5 isoprenoid biosynthesis, non-mevalonate pathway (module M00096, partly present)]
Step 1: D-Glyceraldehyde 3-phosphate + Pyruvate <=> 1-Deoxy-D-xylulose 5-phosphate. Pyruvate + D-Glyceraldehyde 3-phosphate <=> 1-Deoxy-D-xylulose 5-phosphate + CO2 (R05636, EC 2.2.1.7). Catalysed by 1-deoxy-D-xylulose-5-phosphate synthase: BALAC2494_00543.
Step 2: 1-Deoxy-D-xylulose 5-phosphate => 2-C-Methyl-D-erythritol 4-phosphate. 2-C-Methyl-D-erythritol 4-phosphate + NADP+ <=> 1-Deoxy-D-xylulose 5-phosphate + NADPH + H+ (R05688, EC 1.1.1.267). Catalysed by 1-deoxy-D-xylulose-5-phosphate reductoisomerase: BALAC2494_01463.
Step 3: 2-C-Methyl-D-erythritol 4-phosphate => 4-(Cytidine 5'-diphospho)-2-C-methyl-D-erythritol. 2-C-Methyl-D-erythritol 4-phosphate + CTP <=> 4-(Cytidine 5'-diphospho)-2-C-methyl-D-erythritol + Diphosphate (R05633, EC 2.7.7.60). Catalysed by 2-C-methyl-D-erythritol 4-phosphate cytidylyltransferase: BALAC2494_00797.
Step 4: 4-(Cytidine 5'-diphospho)-2-C-methyl-D-erythritol => 2-Phospho-4-(cytidine 5'-diphospho)-2-C-methyl-D-erythritol. 4-(Cytidine 5'-diphospho)-2-C-methyl-D-erythritol + ATP <=> 2-Phospho-4-(cytidine 5'-diphospho)-2-C-methyl-D-erythritol + ADP (R05634, EC 2.7.1.148). Catalysed by 4-diphosphocytidyl-2-C-methyl-D-erythritol kinase: BALAC2494_01120.
Step 5: 2-Phospho-4-(cytidine 5'-diphospho)-2-C-methyl-D-erythritol => 2-C-Methyl-D-erythritol 2,4-cyclodiphosphate. 2-Phospho-4-(cytidine 5'-diphospho)-2-C-methyl-D-erythritol <=> 2-C-Methyl-D-erythritol 2,4-cyclodiphosphate + CMP (R05637, EC 4.6.1.12). Catalysed by 2-C-methyl-D-erythritol 2,4-cyclodiphosphate synthase: BALAC2494_00012.
Step 6: 2-C-Methyl-D-erythritol 2,4-cyclodiphosphate => 1-Hydroxy-2-methyl-2-butenyl 4-diphosphate. 2-C-Methyl-D-erythritol 2,4-cyclodiphosphate + 2 Reduced ferredoxin <=> 1-Hydroxy-2-methyl-2-butenyl 4-diphosphate + H2O + 2 Oxidized ferredoxin (R08689, EC 1.17.7.1). Catalysed by (E)-4-hydroxy-3-methylbut-2-enyl-diphosphate synthase: BALAC2494_01464. Alternatively: 1-Hydroxy-2-methyl-2-butenyl 4-diphosphate + H2O + Oxidized flavodoxin <=> 2-C-Methyl-D-erythritol 2,4-cyclodiphosphate + Reduced flavodoxin (R10859, EC 1.17.7.3). Catalysed by (E)-4-hydroxy-3-methylbut-2-enyl-diphosphate synthase: BALAC2494_01464.
Step 7: 1-Hydroxy-2-methyl-2-butenyl 4-diphosphate => Isopentenyl diphosphate. 1-Hydroxy-2-methyl-2-butenyl 4-diphosphate + 2 Reduced ferredoxin + 2 H+ <=> Isopentenyl diphosphate + 2 Oxidized ferredoxin + H2O (R05884, EC 1.17.7.4). Catalysed by 4-hydroxy-3-methylbut-2-en-1-yl diphosphate reductase: BALAC2494_00078.
Step 8: Isopentenyl diphosphate <=> Dimethylallyl diphosphate. Reaction R01123.

[C10-C20 isoprenoid biosynthesis, bacteria (module M00364, partly present)]
Step 1: Dimethylallyl diphosphate + Isopentenyl diphosphate => Geranyl diphosphate. Dimethylallyl diphosphate + Isopentenyl diphosphate <=> Diphosphate + Geranyl diphosphate (R01658, EC 2.5.1.1). Catalysed by geranylgeranyl diphosphate synthase, type I: BALAC2494_00140.
Step 2: Geranyl diphosphate + Isopentenyl diphosphate => trans,trans-Farnesyl diphosphate. Geranyl diphosphate + Isopentenyl diphosphate <=> Diphosphate + trans,trans-Farnesyl diphosphate (R02003, EC 2.5.1.10). Catalysed by geranylgeranyl diphosphate synthase, type I: BALAC2494_00140.
Step 3: trans,trans-Farnesyl diphosphate + Isopentenyl diphosphate => Geranylgeranyl diphosphate. trans,trans-Farnesyl diphosphate + Isopentenyl diphosphate <=> Diphosphate + Geranylgeranyl diphosphate (R02061, EC 2.5.1.29). Catalysed by geranylgeranyl diphosphate synthase, type I: BALAC2494_00140.

[Further reactions]
  1-Hydroxy-2-methyl-2-butenyl 4-diphosphate => Dimethylallyl diphosphate. Dimethylallyl diphosphate + 2 Oxidized ferredoxin + H2O <=> 1-Hydroxy-2-methyl-2-butenyl 4-diphosphate + 2 Reduced ferredoxin + 2 H+ (R08210, EC 1.17.7.4). Catalysed by 4-hydroxy-3-methylbut-2-en-1-yl diphosphate reductase: BALAC2494_00078.
  trans,trans-Farnesyl diphosphate => di-trans,poly-cis-Undecaprenyl diphosphate. trans,trans-Farnesyl diphosphate + 8 Isopentenyl diphosphate <=> di-trans,poly-cis-Undecaprenyl diphosphate + 8 Diphosphate (R06447, EC 2.5.1.31). Catalysed by undecaprenyl diphosphate synthase: BALAC2494_01467.
